Transport, ABC system in an organism or community that the file does not name
Subsystem of 25571 (SBRG/Pseudomonas_putida_GEMs), a genome-scale metabolic model of an organism or community that the file does not name. It holds 50 reactions and 58 genes.
The model file names no subsystems; reactions are grouped by the subsystem or pathway that their identifiers have in BiGG, VMH, KEGG or MetaCyc, so a group may be only a fragment of its pathway.

1. 1 3 diaminopromane transport via ABC system periplasm
   1 3 Diaminopropane [compartment p] + ATP [cytosol] + H2O [cytosol] -> 1 3 Diaminopropane [cytosol] + ADP [cytosol] + H+ [cytosol] + Phosphate [cytosol]

2. cadaverine transport via ABC system periplasm
   1,5-Diaminopentane [compartment p] + ATP [cytosol] + H2O [cytosol] -> 1,5-Diaminopentane [cytosol] + ADP [cytosol] + H+ [cytosol] + Phosphate [cytosol]

3. GABA transport via ABC system periplasm
   4-Aminobutanoate [compartment p] + ATP [cytosol] + H2O [cytosol] -> 4-Aminobutanoate [cytosol] + ADP [cytosol] + H+ [cytosol] + Phosphate [cytosol]
   Genes: PP_3814 and PP_3815 and PP_3816 and PP_3817

4. cis 4 Hydroxy D proline transport via ABC system
   Cis 4 Hydroxy D proline [compartment p] + ATP [cytosol] + H2O [cytosol] -> Cis 4 Hydroxy D proline [cytosol] + ADP [cytosol] + H+ [cytosol] + Phosphate [cytosol]
   Genes: PP_1259

5. trans 4 Hydroxy D proline transport via ABC system
   Trans 4 Hydroxy L proline [compartment p] + ATP [cytosol] + H2O [cytosol] -> Trans 4 Hydroxy L proline [cytosol] + ADP [cytosol] + H+ [cytosol] + Phosphate [cytosol]
   Genes: PP_1259

6. D amino valeric acid transport via ABC system periplasm
   5-Aminopentanoate [compartment p] + ATP [cytosol] + H2O [cytosol] -> 5-Aminopentanoate [cytosol] + ADP [cytosol] + H+ [cytosol] + Phosphate [cytosol]
   Genes: PP_1137 and PP_1138 and PP_1139 and PP_1140 and PP_1141

7. L oxoproline transport via ABC system
   5-Oxoproline [compartment p] + ATP [cytosol] + H2O [cytosol] -> 5-Oxoproline [cytosol] + ADP [cytosol] + H+ [cytosol] + Phosphate [cytosol]

8. agmatine transport via ABC system periplasm
   Agmatine [compartment p] + ATP [cytosol] + H2O [cytosol] -> ADP [cytosol] + Agmatine [cytosol] + H+ [cytosol] + Phosphate [cytosol]

9. L Alaninylglutamate LalaLglu transport via ABC system periplasm
   L-alanine-L-glutamate [compartment p] + ATP [cytosol] + H2O [cytosol] -> L-alanine-L-glutamate [cytosol] + ADP [cytosol] + H+ [cytosol] + Phosphate [cytosol]
   Genes: (PP_0882 or PP_0884 or PP_0885) and PP_0881 and PP_0880 and PP_0879 and PP_0878

10. L Alaninylhistidine Ala His transport via ABC system periplasm
   L alaninylhistidine [compartment p] + ATP [cytosol] + H2O [cytosol] -> ADP [cytosol] + L alaninylhistidine [cytosol] + H+ [cytosol] + Phosphate [cytosol]
   Genes: (PP_0882 or PP_0884 or PP_0885) and PP_0881 and PP_0880 and PP_0879 and PP_0878

11. L Alaninylleucine Ala Leu transport via ABC system periplasm
   L alaninylleucine [compartment p] + ATP [cytosol] + H2O [cytosol] -> ADP [cytosol] + L alaninylleucine [cytosol] + H+ [cytosol] + Phosphate [cytosol]
   Genes: (PP_0882 or PP_0884 or PP_0885) and PP_0881 and PP_0880 and PP_0879 and PP_0878

12. L Alaninylthreonine Ala thr transport via ABC system periplasm
   L alaninylthreonine [compartment p] + ATP [cytosol] + H2O [cytosol] -> ADP [cytosol] + L alaninylthreonine [cytosol] + H+ [cytosol] + Phosphate [cytosol]
   Genes: (PP_0882 or PP_0884 or PP_0885) and PP_0881 and PP_0880 and PP_0879 and PP_0878

13. L Alaninyltryptophan Ala Trp transport via ABC system periplasm
   L alaninyltryptophan [compartment p] + ATP [cytosol] + H2O [cytosol] -> ADP [cytosol] + L alaninyltryptophan [cytosol] + H+ [cytosol] + Phosphate [cytosol]
   Genes: (PP_0882 or PP_0884 or PP_0885) and PP_0881 and PP_0880 and PP_0879 and PP_0878

14. beta alanyl L alanine transport via ABC system periplasm
   ATP [cytosol] + Beta alanylL alanine [compartment p] + H2O [cytosol] -> ADP [cytosol] + Beta alanylL alanine [cytosol] + H+ [cytosol] + Phosphate [cytosol]
   Genes: (PP_0882 or PP_0884 or PP_0885) and PP_0881 and PP_0880 and PP_0879 and PP_0878

15. beta alanyl beta alanine transport via ABC system periplasm
   ATP [cytosol] + Beta alanyl beta alanine [compartment p] + H2O [cytosol] -> ADP [cytosol] + Beta alanyl beta alanine [cytosol] + H+ [cytosol] + Phosphate [cytosol]
   Genes: (PP_0882 or PP_0884 or PP_0885) and PP_0881 and PP_0880 and PP_0879 and PP_0878

16. beta alanyl L glycine transport via ABC system periplasm
   ATP [cytosol] + Beta alanylL glycine [compartment p] + H2O [cytosol] -> ADP [cytosol] + Beta alanylL glycine [cytosol] + H+ [cytosol] + Phosphate [cytosol]
   Genes: (PP_0882 or PP_0884 or PP_0885) and PP_0881 and PP_0880 and PP_0879 and PP_0878

17. beta alanyl L leucine transport via ABC system periplasm
   ATP [cytosol] + Beta alanylL leucine [compartment p] + H2O [cytosol] -> ADP [cytosol] + Beta alanylL leucine [cytosol] + H+ [cytosol] + Phosphate [cytosol]
   Genes: (PP_0882 or PP_0884 or PP_0885) and PP_0881 and PP_0880 and PP_0879 and PP_0878

18. beta alanyl L alanine transport via ABC system periplasm
   ATP [cytosol] + Beta Alaninamide [compartment p] + H2O [cytosol] -> ADP [cytosol] + Beta Alaninamide [cytosol] + H+ [cytosol] + Phosphate [cytosol]
   Genes: (PP_0882 or PP_0884 or PP_0885) and PP_0881 and PP_0880 and PP_0879 and PP_0878

19. Carnosine transport via ABC system periplasm
   ATP [cytosol] + L-Carnosine [compartment p] + H2O [cytosol] -> ADP [cytosol] + L-Carnosine [cytosol] + H+ [cytosol] + Phosphate [cytosol]
   Genes: (PP_0882 or PP_0884 or PP_0885) and PP_0881 and PP_0880 and PP_0879 and PP_0878

20. Choline sulfate ABC transporter
   ATP [cytosol] + Choline sulfate [compartment p] + H2O [cytosol] -> ADP [cytosol] + Choline sulfate [cytosol] + H+ [cytosol] + Phosphate [cytosol]
   Genes: (PP_0075 and PP_0076) or (PP_0868 and (PP_0869 or PP_0871) and PP_0870)

21. D arginine transport via ABC system periplasm
   D-Arginine [compartment p] + ATP [cytosol] + H2O [cytosol] -> ADP [cytosol] + D-Arginine [cytosol] + H+ [cytosol] + Phosphate [cytosol]

22. D asparagine transport via ABC system periplasm
   D Asparagine [compartment p] + ATP [cytosol] + H2O [cytosol] -> ADP [cytosol] + D Asparagine [cytosol] + H+ [cytosol] + Phosphate [cytosol]

23. 1 4 Diguanidinobutane transport via ABC system periplasm
   ATP [cytosol] + 1 4 Diguanidinobutane [compartment p] + H2O [cytosol] -> ADP [cytosol] + 1 4 Diguanidinobutane [cytosol] + H+ [cytosol] + Phosphate [cytosol]

24. D leucine transport via ABC system periplasm
   ATP [cytosol] + H2O [cytosol] + D Leucine [compartment p] -> ADP [cytosol] + H+ [cytosol] + D Leucine [cytosol] + Phosphate [cytosol]

25. D lysine transport via ABC system periplasm
   ATP [cytosol] + H2O [cytosol] + D-Lysine [compartment p] -> ADP [cytosol] + H+ [cytosol] + D-Lysine [cytosol] + Phosphate [cytosol]
   Genes: (PP_0280 and PP_0281 and PP_0282 and PP_0283) or (PP_4483 and PP_4484 and PP_4485 and PP_4486) or (PP_3593 and PP_3594 and PP_3595 and PP_3597)

26. Glycine betaine transport via ABC system periplasm
   ATP [cytosol] + N,N-Dimethylglycine [compartment p] + H2O [cytosol] -> ADP [cytosol] + N,N-Dimethylglycine [cytosol] + H+ [cytosol] + Phosphate [cytosol]
   Genes: PP_0294 and PP_0295 and PP_0296

27. dimethyl sulfone transport via ABC system periplasm
   ATP [cytosol] + Dimethyl sulfone [compartment p] + H2O [cytosol] -> ADP [cytosol] + Dimethyl sulfone [cytosol] + H+ [cytosol] + Phosphate [cytosol]
   Genes: (PP_0237 and PP_0240 and PP_0239) or (PP_0233 and PP_0232 and PP_0231)

28. D Ornithine transport via ABC system periplasm
   ATP [cytosol] + H2O [cytosol] + D-Ornithine [compartment p] -> ADP [cytosol] + H+ [cytosol] + D-Ornithine [cytosol] + Phosphate [cytosol]
   Genes: PP_0280 and PP_0281 and PP_0282 and PP_0283

29. D proline transport via ABC system periplasm
   ATP [cytosol] + H2O [cytosol] + D-Proline [compartment p] -> ADP [cytosol] + H+ [cytosol] + Phosphate [cytosol] + D-Proline [cytosol]

30. D valine transport via ABC system periplasm
   ATP [cytosol] + H2O [cytosol] + D Valine [compartment p] -> ADP [cytosol] + H+ [cytosol] + Phosphate [cytosol] + D Valine [cytosol]
   Genes: PP_4863 and PP_4864 and PP_4866 and PP_4867 and PP_4865

31. L Glycinylglutamine Gly Gln transport via ABC system periplasm
   ATP [cytosol] + L glycinylglutamine [compartment p] + H2O [cytosol] -> ADP [cytosol] + L glycinylglutamine [cytosol] + H+ [cytosol] + Phosphate [cytosol]
   Genes: (PP_0882 or PP_0884 or PP_0885) and PP_0881 and PP_0880 and PP_0879 and PP_0878

32. L Glycinylglutamate Gly Glu transport via ABC system periplasm
   ATP [cytosol] + L glycinylglutamate [compartment p] + H2O [cytosol] -> ADP [cytosol] + L glycinylglutamate [cytosol] + H+ [cytosol] + Phosphate [cytosol]
   Genes: (PP_0882 or PP_0884 or PP_0885) and PP_0881 and PP_0880 and PP_0879 and PP_0878

33. L Glycinilglycine Gly Gly transport via ABC system periplasm
   ATP [cytosol] + Glycylglycine [compartment p] + H2O [cytosol] -> ADP [cytosol] + Glycylglycine [cytosol] + H+ [cytosol] + Phosphate [cytosol]
   Genes: (PP_0882 or PP_0884 or PP_0885) and PP_0881 and PP_0880 and PP_0879 and PP_0878

34. L Glycinylmethionine Gly Met transport via ABC system periplasm
   ATP [cytosol] + L Glycinylmethionine [compartment p] + H2O [cytosol] -> ADP [cytosol] + L Glycinylmethionine [cytosol] + H+ [cytosol] + Phosphate [cytosol]
   Genes: (PP_0882 or PP_0884 or PP_0885) and PP_0881 and PP_0880 and PP_0879 and PP_0878

35. L Glycinilphenylalanin Gly Phe transport via ABC system periplasm
   ATP [cytosol] + Glycylphenylalanine [compartment p] + H2O [cytosol] -> ADP [cytosol] + Glycylphenylalanine [cytosol] + H+ [cytosol] + Phosphate [cytosol]
   Genes: (PP_0882 or PP_0884 or PP_0885) and PP_0881 and PP_0880 and PP_0879 and PP_0878

36. L Glycinylserine Gly Ser transport via ABC system periplasm
   ATP [cytosol] + L glycinylserine [compartment p] + H2O [cytosol] -> ADP [cytosol] + L glycinylserine [cytosol] + H+ [cytosol] + Phosphate [cytosol]
   Genes: (PP_0882 or PP_0884 or PP_0885) and PP_0881 and PP_0880 and PP_0879 and PP_0878

37. Guanidinoacetate transport via ABC system periplasm
   ATP [cytosol] + Guanidinoacetate [compartment p] + H2O [cytosol] -> ADP [cytosol] + Guanidinoacetate [cytosol] + H+ [cytosol] + Phosphate [cytosol]

38. Guanidinovaleric acid transport via ABC system periplasm
   ATP [cytosol] + Delta Guanidinovaleric acid [compartment p] + H2O [cytosol] -> ADP [cytosol] + Delta Guanidinovaleric acid [cytosol] + H+ [cytosol] + Phosphate [cytosol]

39. L hcys L transport via ABC system periplasm
   ATP [cytosol] + H2O [cytosol] + L-Homocysteine [compartment p] -> ADP [cytosol] + H+ [cytosol] + L-Homocysteine [cytosol] + Phosphate [cytosol]

40. L Histidinylglycine His Gly transport via ABC system periplasm
   ATP [cytosol] + H2O [cytosol] + L histidinylglycine [compartment p] -> ADP [cytosol] + H+ [cytosol] + L histidinylglycine [cytosol] + Phosphate [cytosol]
   Genes: (PP_0882 or PP_0884 or PP_0885) and PP_0881 and PP_0880 and PP_0879 and PP_0878

41. L Histidinylhistidine His His transport via ABC system periplasm
   ATP [cytosol] + H2O [cytosol] + L histidinylhistidine [compartment p] -> ADP [cytosol] + H+ [cytosol] + L histidinylhistidine [cytosol] + Phosphate [cytosol]
   Genes: (PP_0882 or PP_0884 or PP_0885) and PP_0881 and PP_0880 and PP_0879 and PP_0878

42. L leucylleucine leuleu transport via ABC system periplasm
   ATP [cytosol] + H2O [cytosol] + Leucylleucine [compartment p] -> ADP [cytosol] + H+ [cytosol] + Leucylleucine [cytosol] + Phosphate [cytosol]
   Genes: (PP_0882 or PP_0884 or PP_0885) and PP_0881 and PP_0880 and PP_0879 and PP_0878

43. mannose transport via ABC transporter
   ATP [cytosol] + H2O [cytosol] + D-Mannose [compartment p] -> ADP [cytosol] + H+ [cytosol] + D-Mannose [cytosol] + Phosphate [cytosol]

44. Carbamoylputrescine transport via ABC system periplasm
   N-Carbamoylputrescine [compartment p] + ATP [cytosol] + H2O [cytosol] -> N-Carbamoylputrescine [cytosol] + ADP [cytosol] + H+ [cytosol] + Phosphate [cytosol]

45. oxo arginine transport via ABC system periplasm
   2-Oxoarginine [compartment p] + ATP [cytosol] + H2O [cytosol] -> 2-Oxoarginine [cytosol] + ADP [cytosol] + H+ [cytosol] + Phosphate [cytosol]

46. Phenylacetaldehyde transport via ABC system periplasm
   ATP [cytosol] + H2O [cytosol] + Phenylacetaldehyde [compartment p] -> ADP [cytosol] + H+ [cytosol] + Phenylacetaldehyde [cytosol] + Phosphate [cytosol]
   Genes: PP_3466

47. Phenyl ethylamine transport via ABC system periplasm
   ATP [cytosol] + H2O [cytosol] + Phenethylamine [compartment p] -> ADP [cytosol] + H+ [cytosol] + Phenethylamine [cytosol] + Phosphate [cytosol]
   Genes: PP_3466

48. phosphate transport via ABC system uptake periplasm
   ATP [cytosol] + H2O [cytosol] + Diphosphate [compartment p] -> ADP [cytosol] + H+ [cytosol] + Phosphate [cytosol] + Diphosphate [cytosol]
   Genes: PP_5327 and PP_5326 and PP_5328 and PP_5329

49. siroheme transport via ABC system periplasm to cytosol
   ATP [cytosol] + H2O [cytosol] + Siroheme [compartment p] -> ADP [cytosol] + H+ [cytosol] + Phosphate [cytosol] + Siroheme [cytosol]
   Genes: PP_4689 and PP_4687 and PP_4688 and PP_4686

50. pentanesulfonate transport via ABC system periplasm
   ATP [cytosol] + H2O [cytosol] + Pentanesulfonate [compartment p] -> ADP [cytosol] + H+ [cytosol] + Pentanesulfonate [cytosol] + Phosphate [cytosol]
   Genes: (PP_0237 and PP_0240 and PP_0239) or (PP_0233 and PP_0232 and PP_0231)